One subsystem of Rhodosporidium toruloides-GEM_v1.3.0 (SysBioChalmers/MESBcourse), a genome-scale metabolic model of Rhodotorula toruloides NP11: 5 reactions and 4 genes.
The model file names no subsystems; reactions are grouped by the subsystem or pathway that their identifiers have in BiGG, VMH, KEGG or MetaCyc, so a group may be only a fragment of its pathway.

- 4-amino-4-deoxychorismate → 4-aminobenzoate + H+ + pyruvate in the cytoplasm. 4-aminobenzoate synthase (EC 4.1.3.38), encoded by RHTO_04877. Identified by MENECO to produce biomass components
- 7,8-dihydroneopterin 3'-phosphate + H2O → 7,8-dihydroneopterin + phosphate in the cytoplasm. dihydroneopterin monophosphate dephosphorylase (EC 3.6.-.-), encoded by RHTO_08050. Included by getModelFromHomology
- ATP + pyridoxal → ADP + H+ + pyridoxal 5'-phosphate in the cytoplasm. pyridoxal kinase, encoded by RHTO_07984. Included by getModelFromHomology
- H+ + 3 H2O + L-glutamate + phosphate + pyridoxal 5'-phosphate → D-ribulose 5-phosphate + glyceraldehyde 3-phosphate + L-glutamine in the cytoplasm. D-ribulose 5-phosphate,D-glyceraldehyde 3-phosphate pyridoxal 5-phosphate-lyase (reversible) (EC 3.5.1.2, 4.3.3.6), encoded by RHTO_04321. Included by getModelFromHomology
- D-ribulose 5-phosphate + glyceraldehyde 3-phosphate + L-glutamine → H+ + 3 H2O + L-glutamate + phosphate + pyridoxal 5'-phosphate in the cytoplasm. D-ribulose 5-phosphate,D-glyceraldehyde 3-phosphate pyridoxal 5-phosphate-lyase (EC 3.5.1.2, 4.3.3.6), encoded by RHTO_04321. Included by getModelFromHomology

Genes: RHTO_04877, RHTO_08050, RHTO_07984, RHTO_04321

Subsystem: Cofactor and Prosthetic Group Biosynthesis